Bile acid metabolism in Escherichia coli P0299438 4
Subsystem of AGORA2 Escherichia coli P0299438 4, a genome-scale metabolic model of Escherichia coli P0299438 4, version 2.01. It holds 3 reactions.

reaction | equation | compartment | EC | gene rule | PMID
7AHSDH: 7-alpha-hydroxysteroid dehydrogenase | Cholate + NAD+ <-> 3alpha,12alpha-Dihydroxy-7-oxo-5beta-cholanate + H+ + NADH | cytosol | - | - | -
7AHSDHepp: 7-alpha hydroxysteroid dehydrogenase, NAD+ dependent, cholate specific, periplasmatic | Cholate [periplasm] + NAD+ [cytosol] <-> 3alpha,12alpha-Dihydroxy-7-oxo-5beta-cholanate [periplasm] + H+ [cytosol] + NADH [cytosol] | several | - | - | -
CDCA7aHSDHepp: 7-alpha hydroxysteroid dehydrogenase, NAD+ dependent, chenodeoxycholate specific, periplasmatic | chenodeoxycholate [periplasm] + NAD+ [cytosol] <-> 7-Dehydrochenodeoxycholate [periplasm] + H+ [cytosol] + NADH [cytosol] | several | - | - | -